One subsystem of Lreu_ra_me (Lactobacillus_reuteri_MM41A_GEM), a genome-scale metabolic model of Limosilactobacillus reuteri: 4 reactions and 4 genes.

1. enolase;phosphoglycerate enolase;phosphopyruvate hydratase
   2-phospho-D-glycerate <-> phosphoenolpyruvate + H2O  (unknownCompartment1)
   Genes: MBLCLPDI_00429

2. pyruvate kinase
   ADP + phosphoenolpyruvate + H+ -> ATP + pyruvate  (unknownCompartment1)
   Genes: MBLCLPDI_00839

3. ribose-5-phosphate isomerase;ribose-5-phosphate isomerase A;ribose 5-phosphate isomerase
   ribose-5-phosphate <-> D-ribulose 5-phosphate  (unknownCompartment1)
   Genes: MBLCLPDI_00325

4. ribulose-phosphate 3-epimerase;ribulose phosphate 3-epimerase;pentose-5-phosphate 3-epimerase
   D-ribulose 5-phosphate <-> D-xylulose 5-phosphate  (unknownCompartment1)
   Genes: MBLCLPDI_01299

Subsystem: Rubisco shunt